One subsystem of O_splanchnicus (behzadk/ParaGEM), a genome-scale metabolic model of an organism or community that the file does not name: 15 reactions and 11 genes.
The model file names no subsystems; reactions are grouped by the subsystem or pathway that their identifiers have in BiGG, VMH, KEGG or MetaCyc, so a group may be only a fragment of its pathway.

- H+ + 2 Pyruvate -> (S)-2-Acetolactate + CO2 in the cytosol. Acetolactate synthase (EC 2.2.1.6), encoded by ADY33877_1 and ADY33878_1.
- (R)-2,3-Dihydroxy-3-methylbutanoate + NADP+ <-> (S)-2-Acetolactate + H+ + NADPH in the cytosol. Ketol-acid reductoisomerase (2,3-dihydroxy-3-methylbutanoate) (EC 1.1.1.86), no gene assigned.
- (R)-2,3-Dihydroxy-3-methylbutanoate -> 3-Methyl-2-oxobutanoate + H2O in the cytosol. Dihydroxy-acid dehydratase (2,3-dihydroxy-3-methylbutanoate) (EC 4.2.1.9), encoded by ADY33879_1.
- 3-Methyl-2-oxobutanoate + Acetyl-CoA + H2O -> 3-Carboxy-3-hydroxy-4-methylpentanoate + CoA + H+ in the cytosol. 2-isopropylmalate synthase (EC 2.3.3.13), encoded by ADY33875_1.
- 2-Isopropylmaleate + H2O <-> 3-Carboxy-3-hydroxy-4-methylpentanoate in the cytosol. 2-isopropylmalate hydratase (EC 4.2.1.33), encoded by ADY33874_1 or (ADY33873_1 and ADY33874_1).
- 2-Oxoglutarate + L-Valine <-> 3-Methyl-2-oxobutanoate + L-Glutamate in the cytosol. Valine transaminase (EC 2.6.1.6), encoded by ADY31771_1 or ADY33244_1.
- 2-Oxoglutarate + L-Isoleucine <-> (S)-3-Methyl-2-oxopentanoate + L-Glutamate in the cytosol. Isoleucine transaminase (EC 2.6.1.42), encoded by ADY31771_1 or ADY33244_1.
- 2-Oxoglutarate + L-Leucine <-> 4-Methyl-2-oxopentanoate + L-Glutamate in the cytosol. Leucine transaminase (EC 2.6.1.67), encoded by ADY31771_1 or ADY33244_1.
- 3-Carboxy-2-hydroxy-4-methylpentanoate + NAD+ -> 3-Carboxy-4-methyl-2-oxopentanoate + H+ + NADH in the cytosol. 3-isopropylmalate dehydrogenase (EC 1.1.1.85), encoded by ADY33872_1.
- 3-Carboxy-4-methyl-2-oxopentanoate + H+ -> 4-Methyl-2-oxopentanoate + CO2 in the cytosol. 2-Oxo-4-methyl-3-carboxypentanoate decarboxylation (EC 1.1.1.85), encoded by ADY33872_1 (can also be spontaneous).
- 3-Carboxy-2-hydroxy-4-methylpentanoate <-> 2-Isopropylmaleate + H2O in the cytosol. 3-isopropylmalate dehydratase (EC 4.2.1.33), encoded by ADY33874_1 or (ADY33873_1 and ADY33874_1).
- L-Threonine -> 2-Oxobutanoate + Ammonium in the cytosol. L-threonine deaminase (EC 4.3.1.19), encoded by ADY31738_1 or ADY33871_1.
- 2-Oxobutanoate + H+ + Pyruvate -> (S)-2-Aceto-2-hydroxybutanoate + CO2 in the cytosol. 2-aceto-2-hydroxybutanoate synthase (EC 2.2.1.6), encoded by ADY33877_1 and ADY33878_1.
- (S)-2-Aceto-2-hydroxybutanoate + H+ + NADPH <-> (R)-2,3-Dihydroxy-3-methylpentanoate + NADP+ in the cytosol. Ketol-acid reductoisomerase (2-Acetolactate) (EC 1.1.1.86), no gene assigned.
- (R)-2,3-Dihydroxy-3-methylpentanoate -> (S)-3-Methyl-2-oxopentanoate + H2O in the cytosol. Dihydroxy-acid dehydratase (2,3-dihydroxy-3-methylpentanoate) (EC 4.2.1.9), encoded by ADY33879_1.

Subsystem: Valine, leucine, and isoleucine metabolism